One subsystem of MEint3163_SEED_model (celawson87/reverseEcology), a genome-scale metabolic model of an organism or community that the file does not name: 25 reactions and 20 genes.
The model file names no subsystems; reactions are grouped by the subsystem or pathway that their identifiers have in BiGG, VMH, KEGG or MetaCyc, so a group may be only a fragment of its pathway.

1. ATP:nucleoside-diphosphate phosphatransferase, EC 2.7.4.6
   ATP + dUDP <=> dUTP + ADP  (cytosol_0)
   Genes: kb|g.261651.CDS.1245

2. dUTP nucleotidohydrolase, EC 3.6.1.23
   dUTP + H2O => PPi + dUMP  (cytosol_0)
   Genes: kb|g.261651.CDS.513

3. Cytosine aminohydrolase, EC 3.5.4.1
   Cytosine + H+ + H2O => Uracil + NH3  (cytosol_0)
   Genes: kb|g.261651.CDS.1495

4. UMP:pyrophosphate phosphoribosyltransferase, EC 2.4.2.9
   Uracil + PRPP => UMP + PPi  (cytosol_0)
   Genes: kb|g.261651.CDS.951 and kb|g.261651.CDS.951

5. Uracil hydro-lyase (adding D-ribose 5-phosphate), EC 4.2.1.70
   Uracil + ribose-5-phosphate => H2O + Pseudouridine 5'-phosphate  (cytosol_0)
   Genes: (kb|g.261651.CDS.1694 and kb|g.261651.CDS.1233) or unknown genes and kb|g.261651.CDS.1502)

6. ATP:nucleoside-diphosphate phosphatransferase, EC 2.7.4.6
   ATP + UDP <=> UTP + ADP  (cytosol_0)
   Genes: kb|g.261651.CDS.1245

7. UTP:ammonia ligase(ADP-forming), EC 6.3.4.2
   ATP + NH3 + UTP <=> 2 H+ + Phosphate + ADP + CTP  (cytosol_0)
   Genes: kb|g.261651.CDS.1509

8. ATP:nucleoside-diphosphate phosphatransferase, EC 2.7.4.6
   ATP + CDP <=> ADP + CTP  (cytosol_0)
   Genes: kb|g.261651.CDS.1245

9. UTP:ammonia ligase(ADP-forming), EC 6.3.4.2
   ATP + H2O + UTP + L-Glutamine => 2 H+ + Phosphate + L-Glutamate + ADP + CTP  (cytosol_0)
   Genes: kb|g.261651.CDS.1509

10. 5,6-Dihydrouracil amidohydrolase, EC 3.5.2.2
   H2O + Hydrouracil => H+ + 3-Ureidopropanoate  (cytosol_0)
   Genes: kb|g.261651.CDS.209

11. N-Carbamoyl-beta-alanine amidohydrolase, EC 3.5.1.6
   2 H+ + H2O + 3-Ureidopropanoate => beta-Alanine + NH3 + CO2  (cytosol_0)
   Genes: kb|g.261651.CDS.1605

12. ATP:CMP phosphotransferase, EC 2.7.4.14
   ATP + dCMP <=> dCDP + ADP  (cytosol_0)
   Genes: kb|g.261651.CDS.1793

13. ATP:nucleoside-diphosphate phosphatransferase, EC 2.7.4.6
   ATP + dCDP <=> dCTP + ADP  (cytosol_0)
   Genes: kb|g.261651.CDS.1245

14. (S)-Dihydroorotate:oxygen oxidoreductase, EC 1.3.99.11
   S-Dihydroorotate + O2 => Orotate + H2O2  (cytosol_0)
   Genes: unknown gene and kb|g.261651.CDS.946

15. ATP:dTMP phosphotransferase, EC 2.7.4.9
   ATP + dTMP <=> dTDP + ADP  (cytosol_0)
   Genes: kb|g.261651.CDS.310 or kb|g.261651.CDS.1367

16. ATP:nucleoside-diphosphate phosphatransferase, EC 2.7.4.6
   ATP + dTDP <=> TTP + ADP  (cytosol_0)
   Genes: kb|g.261651.CDS.1245

17. ATP:CMP phosphotransferase, EC 2.7.4.14
   ATP + CMP <=> CDP + ADP  (cytosol_0)
   Genes: kb|g.261651.CDS.1793

18. 5-Methylcytosine aminohydrolase, EC 3.5.4.1
   H+ + 5-Methylcytosine + H2O => Thymine + NH3  (cytosol_0)
   Genes: kb|g.261651.CDS.1495

19. (S)-Dihydroorotate amidohydrolase, EC 3.5.2.3
   H2O + S-Dihydroorotate <=> H+ + N-Carbamoyl-L-aspartate  (cytosol_0)
   Genes: kb|g.261651.CDS.949

20. Carbon-dioxide:L-glutamine amido-ligase (ADP-forming,, EC 6.3.5.5
   2 ATP + H2O + L-Glutamine + H2CO3 => H+ + Phosphate + Carbamoylphosphate + L-Glutamate + 2 ADP  (cytosol_0)
   Genes: kb|g.261651.CDS.948 and kb|g.261651.CDS.947

21. Carbamoyl-phosphate:L-aspartate carbamoyltransferase, EC 2.1.3.2
   L-Aspartate + Carbamoylphosphate => 2 H+ + Phosphate + N-Carbamoyl-L-aspartate  (cytosol_0)
   Genes: kb|g.261651.CDS.950

22. 5,6-Dihydrothymine amidohydrolase, EC 3.5.2.2
   Dihydrothymine + H2O => H+ + 3-Ureidoisobutyrate  (cytosol_0)
   Genes: kb|g.261651.CDS.209

23. 3-Ureidoisobutyrate amidohydrolase, EC 3.5.1.6
   2 H+ + H2O + 3-Ureidoisobutyrate => 3-Aminoisobutanoate + NH3 + CO2  (cytosol_0)
   Genes: kb|g.261651.CDS.1605

24. TRDR, EC 1.8.1.9
   trdox + H+ + NADPH <=> NADP + trdrd  (cytosol_0)
   Genes: kb|g.261651.CDS.1393 or kb|g.261651.CDS.1042

25. ITP:cytidine 5'-phosphotransferase, EC 2.7.1.48
   Cytidine + ITP <=> IDP + CMP  (cytosol_0)
   Genes: kb|g.261651.CDS.1793

Genes: kb|g.261651.CDS.1245, kb|g.261651.CDS.950, kb|g.261651.CDS.1495, kb|g.261651.CDS.209, kb|g.261651.CDS.513, kb|g.261651.CDS.1793, kb|g.261651.CDS.1509, kb|g.261651.CDS.951, kb|g.261651.CDS.1694, kb|g.261651.CDS.1233, kb|g.261651.CDS.1502, kb|g.261651.CDS.946, kb|g.261651.CDS.310, kb|g.261651.CDS.1367, kb|g.261651.CDS.949, kb|g.261651.CDS.1605, kb|g.261651.CDS.948, kb|g.261651.CDS.947, kb|g.261651.CDS.1393, kb|g.261651.CDS.1042

Subsystem: Pyrimidine metabolism